One subsystem of P.putidaF1_draft.xml (federatedcloud/DouglasMetabolicModels), a genome-scale metabolic model of an organism or community that the file does not name: 10 reactions and 10 genes.

1. GTP cyclohydrolase I, EC 3.5.4.16
   GTP + H2O -> 2 Amino 4 hydroxy 6 erythro 1 2 3 trihydroxypropyl dihydropteridine triphosphate + Formate + H  (cytosol)
   Genes: Pput_3888 or Pput_3207

2. Dihydroneopterin triphosphate pyrophosphatase, EC 3.6.1.67
   2 Amino 4 hydroxy 6 erythro 1 2 3 trihydroxypropyl dihydropteridine triphosphate + H2O -> Dihydroneopterin monophosphate + H + Diphosphate  (cytosol)
   Genes: Pput_1607 or Pput_5012

3. Dihydroneopterin monophosphate dephosphorylase, EC 3.6.1, 3.6.1.-
   Dihydroneopterin monophosphate + H2O -> Dihydroneopterin + Phosphate  (cytosol)
   Genes: Pput_1607 or Pput_5012

4. dihydroneopterin aldolase, EC 4.1.2.25
   Dihydroneopterin -> 2 Amino 4 hydroxy 6 hydroxymethyl 7 8 dihydropteridine + Glycolaldehyde + H  (cytosol)
   Genes: Pput_0426

5. dihydropteroate synthase, EC 2.5.1.15
   2 Amino 4 hydroxy 6 hydroxymethyl 7 8 dihydropteridine + 4 Aminobenzoate -> Dihydropteroate + H2O  (cytosol)
   Genes: Pput_4583

6. dihydrofolate synthase, EC 6.3.2.12
   ATP + Dihydropteroate + L Glutamate -> ADP + 7 8 Dihydrofolate + H + Phosphate  (cytosol)
   Genes: Pput_3764

7. 2 amino 4 hydroxy 6 hydroxymethyldihydropteridine diphosphokinase, EC 2.7.6.3
   2 Amino 4 hydroxy 6 hydroxymethyl 7 8 dihydropteridine + ATP -> 2 Amino 4 hydroxy 6 hydroxymethyl 7 8 dihydropteridine diphosphate + AMP + H  (cytosol)
   Genes: Pput_4563

8. dihydropteroate synthase, EC 2.5.1.15
   2 Amino 4 hydroxy 6 hydroxymethyl 7 8 dihydropteridine diphosphate + 4 Aminobenzoate -> Dihydropteroate + Diphosphate  (cytosol)
   Genes: Pput_4583

9. pabb, EC 2.6.1.85
   chorismate + Ammonium -> 4 amino 4 deoxychorismate + H2O  (cytosol)
   Genes: Pput_3441

10. 4 aminobenzoate synthase, EC 4.1.3.38
   4 amino 4 deoxychorismate -> 4 Aminobenzoate + H + Pyruvate  (cytosol)
   Genes: Pput_3797

Subsystem: Folate Biosynthesis